One subsystem of L_acidophilus_NCFM (cumbof/muODE), a genome-scale metabolic model of an organism or community that the file does not name: 19 reactions and 4 genes.

- NAD + PLCT <-> H+ + NADH + Phenylpyruvate in the cytosol. Phenyllactate:NAD+ oxidoreductase (EC 1.1.1.110), encoded by NC_006814_3_55. MetaNetX MNXR106955.
- 2-Oxoglutarate + L-Phenylalanine <-> L-Glutamate + Phenylpyruvate in the cytosol. L-Phenylalanine:2-oxoglutarate aminotransferase (EC 2.6.1.1, 2.6.1.57, 2.6.1.27), encoded by NC_006814_3_1609 or NC_006814_3_818 or NC_006814_3_893. MetaNetX MNXR102631.
- 2-Oxoglutarate + L-Aspartate <-> Oxaloacetate + L-Glutamate in the cytosol. L-Aspartate:2-oxoglutarate aminotransferase (EC 2.6.1.1, 2.6.1.57, 2.6.1.27), encoded by NC_006814_3_1609 or NC_006814_3_818 or NC_006814_3_893. KEGG R00355; MetaNetX MNXR96079.
- 2-Oxoglutarate + L-Tryptophan <-> L-Glutamate + Indolepyruvate in the cytosol. L-Tryptophan:2-oxoglutarate aminotransferase (EC 2.6.1.1, 2.6.1.57, 2.6.1.27), encoded by NC_006814_3_1609 or NC_006814_3_818 or NC_006814_3_893. KEGG R00684; MetaNetX MNXR104947.
- 2-Oxoglutarate + L-Tyrosine <-> L-Glutamate + p-hydroxyphenylpyruvate in the cytosol. L-Tyrosine:2-oxoglutarate aminotransferase (EC 2.6.1.1, 2.6.1.57, 2.6.1.27), encoded by NC_006814_3_1609 or NC_006814_3_818 or NC_006814_3_893. KEGG R00734; MetaNetX MNXR105000.
- 2-Oxoglutarate + L-Cysteine <-> L-Glutamate + Mercaptopyruvate in the cytosol. L-Cysteine:2-oxoglutarate aminotransferase (EC 2.6.1.1, 2.6.1.57, 2.6.1.27), encoded by NC_006814_3_1609 or NC_006814_3_818 or NC_006814_3_893. KEGG R00895, R00896; MetaNetX MNXR96990.
- 2-Oxoglutarate + L-Cysteate <-> L-Glutamate + 3-Sulfopyruvate in the cytosol. L-Cysteate:2-oxoglutarate aminotransferase (EC 2.6.1.1, 2.6.1.57, 2.6.1.27), encoded by NC_006814_3_1609 or NC_006814_3_818 or NC_006814_3_893. KEGG R02433; MetaNetX MNXR95161.
- 2-Oxoglutarate + 3-Sulfinoalanine <-> L-Glutamate + 3-Sulfinopyruvate in the cytosol. 3-Sulfino-L-alanine:2-oxoglutarate aminotransferase (EC 2.6.1.1, 2.6.1.57, 2.6.1.27), encoded by NC_006814_3_1609 or NC_006814_3_818 or NC_006814_3_893. KEGG R02619; MetaNetX MNXR107620.
- 2-Oxoglutarate + 5-Hydroxy-L-tryptophan <-> L-Glutamate + 5-Hydroxyindolepyruvate in the cytosol. 5-Hydroxy-L-tryptophan:2-oxoglutarate aminotransferase (EC 2.6.1.1, 2.6.1.57, 2.6.1.27), encoded by NC_006814_3_1609 or NC_006814_3_818 or NC_006814_3_893. MetaNetX MNXR107675.
- L-Glutamate + 4-methylthio 2-oxobutyrate <-> L-Methionine + 2-Oxoglutarate in the cytosol. 2-keto-4-methylthiobutyrate transamination (EC 2.6.1.1, 2.6.1.57, 2.6.1.27), encoded by NC_006814_3_1609 or NC_006814_3_818 or NC_006814_3_893. KEGG R07396; MetaNetX MNXR95923.
- 2-Oxoglutarate + (2S,4R)-2-amino-4-hydroxypentanedioate <-> L-Glutamate + (2R)-2-hydroxy-4-oxopentanedioate in the cytosol. L-erythro-4-Hydroxyglutamate:2-oxoglutarate aminotransferase (EC 2.6.1.1, 2.6.1.57, 2.6.1.27), encoded by NC_006814_3_1609 or NC_006814_3_818 or NC_006814_3_893.
- L-Tyrosine + 4-methylthio 2-oxobutyrate <-> L-Methionine + p-hydroxyphenylpyruvate in the cytosol. methionine aminotransferase (EC 2.6.1.1, 2.6.1.57, 2.6.1.5, 2.6.1.27), encoded by NC_006814_3_1609 or NC_006814_3_818 or NC_006814_3_893.
- NAD + HPL <-> H+ + NADH + p-hydroxyphenylpyruvate in the cytosol. 4-hydroxyphenyllactate:NAD+ oxidoreductase (EC 1.1.1.110), encoded by NC_006814_3_55. KEGG R03336; MetaNetX MNXR94842.
- NAD + (R)-3-(4-Hydroxyphenyl)lactate <-> H+ + NADH + p-hydroxyphenylpyruvate in the cytosol. (R)-3-(4-hydroxyphenyl)lactate:NAD+ 2-oxidoreductase (EC 1.1.1.110), encoded by NC_006814_3_55. KEGG R03337; MetaNetX MNXR108103.
- NADP + HPL <-> H+ + NADPH + p-hydroxyphenylpyruvate in the cytosol. 4-Hydroxyphenyllactate:NADP+ oxidoreductase (EC 1.1.1.110), encoded by NC_006814_3_55. KEGG R03338; MetaNetX MNXR108104.
- NADP + (R)-3-(4-Hydroxyphenyl)lactate <-> H+ + NADPH + p-hydroxyphenylpyruvate in the cytosol. (R)-3-(4-hydroxyphenyl)lactate:NADP+ 2-oxidoreductase (EC 1.1.1.110), encoded by NC_006814_3_55. KEGG R03339; MetaNetX MNXR108105.
- NAD + Indolelactate <-> H+ + NADH + Indolepyruvate in the cytosol. Indolelactate:NAD+ oxidoreductase (EC 1.1.1.110), encoded by NC_006814_3_55. KEGG R01971; MetaNetX MNXR107253.
- Oxaloacetate + Pretyrosine <-> L-Aspartate + Prephenate in the cytosol. L-arogenate:2-oxoglutarate aminotransferase (EC 2.6.1.1, 2.6.1.57, 2.6.1.27), encoded by NC_006814_3_1609 or NC_006814_3_818 or NC_006814_3_893. KEGG R01731; MetaNetX MNXR107146.
- NADP + PLCT <-> H+ + NADPH + Phenylpyruvate in the cytosol. Phenyllactate:NADP+ oxidoreductase (EC 1.1.1.110), encoded by NC_006814_3_55. MetaNetX MNXR106956.

Genes: NC_006814_3_1609, NC_006814_3_818, NC_006814_3_893, NC_006814_3_55

Subsystem: L-tyrosine degradation V (Stickland reaction)